One subsystem of Path2Models BMID000000141668, a genome-scale metabolic model of Cellulophaga algicola (strain DSM 14237 / IC166 / ACAM 630): 1 reaction and 4 genes.
The model assigns no subsystems; reactions are grouped by the KEGG pathway of their KEGG reaction, so a group may be only a fragment of its pathway. Arrows are two-way because the pipeline did not curate directions.

1. Acetyl-CoA:carbon-dioxide ligase (ADP-forming), EC 6.4.1.2
   H(+) + malonyl-CoA(5-) + ADP + phosphate ⇌ acetyl-CoA(4-) + ATP + bicarbonate  (intracellular)
   Genes: Celal_1338 or Celal_1339 or Celal_2243 or Celal_2544

Subsystem: Aflatoxin biosynthesis